A KEGG organism pathway
Organism: Salmonella enterica subsp. enterica serovar Typhimurium var. 5- CFSAN001921 (Prokaryotes > Bacteria > Enterobacteria > Salmonella)
Derived from the reference map by orthology, which does not show that the pathway is active here.

## Reactions
- Benzoyl phosphate => Benzoate. Benzoyl phosphate + H2O <=> Benzoate + Orthophosphate (R01421, EC 3.6.1.7). Catalysed by acylphosphatase: CFSAN001921_11755.
- Phenol => 4-Hydroxybenzoate. 4-Hydroxybenzoate <=> Phenol + CO2 (R01238, EC 4.1.1.61). Catalysed by vanillate/4-hydroxybenzoate decarboxylase subunit C: CFSAN001921_02465; flavin prenyltransferase: CFSAN001921_05010, CFSAN001921_02470; vanillate/4-hydroxybenzoate decarboxylase subunit D: CFSAN001921_02460.
- 3-Hydroxy-5-oxohexanoate => 3-Hydroxy-5-oxohexanoyl-CoA. 3-Hydroxy-5-oxohexanoate + Acetyl-CoA <=> 3-Hydroxy-5-oxohexanoyl-CoA + Acetate (R07832, EC 2.8.3.8). Catalysed by acetate CoA-transferase: CFSAN001921_10355.

This pathway is Aminobenzoate degradation - Salmonella enterica subsp. enterica serovar Typhimurium var. 5- CFSAN001921.
KEGG pathway setc00627
Class: Metabolism > Xenobiotics biodegradation and metabolism
